One subsystem of AGORA2 Salmonella enterica subsp enterica serovar Enteritidis str 639672 50, a genome-scale metabolic model of Salmonella enterica subsp enterica serovar Enteritidis str 639672 50, version 2.01: 11 reactions and 21 genes.

1. 3-deoxy-D-arabino-heptulosonate 7-phosphate synthetase, EC 4.1.2.15
   D-Erythrose 4-phosphate + H2O + Phosphoenolpyruvate → 2-Dehydro-3-deoxy-D-arabino-heptonate 7-phosphate + phosphate  (cytosol)
   Genes: (SEEE7250_RS43225 or SEEE7250_RS46055 or SEEE7250_RS41115) and unknown genes

2. 3-dehydroquinate synthase, EC 4.2.3.4
   2-Dehydro-3-deoxy-D-arabino-heptonate 7-phosphate → 3-Dehydroquinate + phosphate  (cytosol)
   Genes: SEEE7250_RS34075

3. 3-dehydroquinate dehydratase, irreversible, EC 4.2.1.10
   3-Dehydroquinate → 3-Dehydroshikimate + H2O  (cytosol)
   Genes: SEEE7250_RS41065

4. shikimate dehydrogenase, EC 1.1.1.25
   3-Dehydroshikimate + H+ + NADPH ⇌ NADP+ + Shikimate  (cytosol)
   Genes: SEEE7250_RS33640 or SEEE7250_RS41060 or SEEE7250_RS25125

5. shikimate kinase, EC 2.7.1.71
   ATP + Shikimate → ADP + H+ + Shikimate 5-phosphate  (cytosol)
   Genes: 910419.3.1795_3.peg or 910419.3.2159_1.peg

6. 3-phosphoshikimate 1-carboxyvinyltransferase, EC 2.5.1.19
   Phosphoenolpyruvate + Shikimate 5-phosphate ⇌ 5-O-(1-Carboxyvinyl)-3-phosphoshikimate + phosphate  (cytosol)
   Genes: 910419.3.4305_6.peg

7. chorismate synthase, EC 4.2.3.5
   5-O-(1-Carboxyvinyl)-3-phosphoshikimate → chorismate + phosphate  (cytosol)
   Genes: 910419.3.1071.peg

8. chorismate mutase, EC 5.4.99.5
   chorismate → Prephenate  (cytosol)
   Genes: 910419.3.4114_10_13.peg or 910419.3.4116_10_23.peg

9. L-arogenate:2-oxoglutarate aminotransferase, EC 2.6.1.57
   L-Arogenate + Oxaloacetate ⇌ L-aspartate + Prephenate  (cytosol)
   Genes: 910419.3.1441_16.peg or 910419.3.284_21.peg or 910419.3.3203_20.peg or 910419.3.328_21.peg or 910419.3.3511_21.peg or 910419.3.4223_21.peg or 910419.3.4325_21.peg

10. prephenate dehydratase, EC 4.2.1.51
   H+ + Prephenate → CO2 + H2O + keto-phenylpyruvate  (cytosol)
   Genes: 910419.3.4114_10_13.peg

11. Phenylalanine Transaminase, EC 2.6.1.1, 2.6.1.42, 2.6.1.5, 2.6.1.57, 2.6.1.58, 2.6.1.9
   2-Oxoglutarate + L-phenylalanine ⇌ L-glutamate + keto-phenylpyruvate  (cytosol)
   Genes: 910419.3.1441_16.peg or 910419.3.284_21.peg or 910419.3.3203_20.peg or 910419.3.328_21.peg or 910419.3.3511_21.peg or 910419.3.4223_21.peg or 910419.3.4325_21.peg

Subsystem: Phenylalanine metabolism